One subsystem of Path2Models BMID000000141401, a genome-scale metabolic model of Salmonella paratyphi A (strain ATCC 9150 / SARB42): 25 reactions and 13 genes.
The model assigns no subsystems; reactions are grouped by the KEGG pathway of their KEGG reaction, so a group may be only a fragment of its pathway. Arrows are two-way because the pipeline did not curate directions.

1. butanoyl-CoA:acetyl-CoA C-butanoyltransferase, EC 2.3.1.155, 2.3.1.16, 2.3.1.9
   CoA + 3-oxohexanoyl-CoA <=> acetyl-CoA(4-) + butanoyl-CoA  (intracellular)
   Genes: SPA2886 or SPA0475 or SPA3822

2. Hexanoyl-CoA:acetyl-CoA C-acyltransferase, EC 2.3.1.155, 2.3.1.16, 2.3.1.9
   CoA + 3-oxooctanoyl-CoA <=> acetyl-CoA(4-) + hexanoyl-CoA  (intracellular)
   Genes: SPA0475 or SPA3822

3. Octanoyl-CoA:acetyl-CoA C-acyltransferase, EC 2.3.1.155, 2.3.1.16, 2.3.1.9
   CoA + 3-oxodecanoyl-CoA <=> acetyl-CoA(4-) + octanoyl-CoA(4-)  (intracellular)
   Genes: SPA0475 or SPA3822

4. Decanoyl-CoA:acetyl-CoA C-acyltransferase, EC 2.3.1.155, 2.3.1.16, 2.3.1.9
   CoA + 3-oxolauroyl-CoA <=> acetyl-CoA(4-) + decanoyl-CoA  (intracellular)
   Genes: SPA0475 or SPA3822

5. Lauroyl-CoA:acetyl-CoA C-acyltransferase, EC 2.3.1.155, 2.3.1.16, 2.3.1.9
   CoA + 3-oxotetradecanoyl-CoA <=> acetyl-CoA(4-) + lauroyl-CoA(4-)  (intracellular)
   Genes: SPA0475 or SPA3822

6. myristoyl-CoA:acetylCoA C-myristoyltransferase, EC 2.3.1.155, 2.3.1.16, 2.3.1.9
   CoA + 3-oxopalmitoyl-CoA(4-) <=> acetyl-CoA(4-) + myristoyl-CoA(4-)  (intracellular)
   Genes: SPA0475 or SPA3822

7. trans-Tetradec-2-enoyl-CoA reductase, EC 1.3.1.38, 1.3.1.8
   H(+) + NADPH + trans-tetradec-2-enoyl-CoA <=> myristoyl-CoA(4-) + NADP(+)  (intracellular)
   Genes: SPA2446

8. hexadecanoyl-CoA:NADP+ trans-2-oxidoreductase, EC 1.3.1.38, 1.3.1.8
   H(+) + (E)-hexadec-2-enoyl-CoA + NADPH <=> NADP(+) + palmitoyl-CoA  (intracellular)
   Genes: SPA2446

9. trans-Dodec-2-enoyl-CoA reductase, EC 1.3.1.38, 1.3.1.8
   H(+) + NADPH + trans-dodec-2-enoyl-CoA(4-) <=> lauroyl-CoA(4-) + NADP(+)  (intracellular)
   Genes: SPA2446

10. trans-Dec-2-enoyl-CoA reductase, EC 1.3.1.38, 1.3.1.8
   H(+) + trans-dec-2-enoyl-CoA + NADPH <=> decanoyl-CoA + NADP(+)  (intracellular)
   Genes: SPA2446

11. trans-Oct-2-enoyl-CoA reductase, EC 1.3.1.38, 1.3.1.8
   H(+) + NADPH + trans-oct-2-enoyl-CoA <=> octanoyl-CoA(4-) + NADP(+)  (intracellular)
   Genes: SPA2446

12. trans-Hex-2-enoyl-CoA reductase, EC 1.3.1.38, 1.3.1.8
   H(+) + NADPH + trans-hex-2-enoyl-CoA <=> NADP(+) + hexanoyl-CoA  (intracellular)
   Genes: SPA2446

13. Palmitoyl-CoA hydrolase, EC 3.1.2.2, 3.1.2.22
   H2O + palmitoyl-CoA <=> H(+) + palmitate + CoA  (intracellular)
   Genes: SPA1141 or SPA2258 or SPA2216 or SPA1055 or MetaCyc_GH9O_671_MONOMER or MetaCyc_GH9O_1506_MONOMER or MetaCyc_GH9O_2778_MONOMER

14. (S)-hydroxyhexanoyl-CoA:NAD+ oxidoreductase, EC 1.1.1.211, 1.1.1.35
   H(+) + NADH(2-) + 3-oxohexanoyl-CoA <=> (S)-3-hydroxyhexanoyl-CoA + NAD(+)  (intracellular)
   Genes: SPA0476 or SPA3823

15. (S)-Hydroxyhexanoyl-CoA hydro-lyase, EC 4.2.1.-, 4.2.1.17, 4.2.1.74
   H2O + trans-hex-2-enoyl-CoA <=> (S)-3-hydroxyhexanoyl-CoA  (intracellular)
   Genes: SPA0476 or SPA3823

16. (S)-hydroxyoctanoyl-CoA:NAD+ oxidoreductase, EC 1.1.1.211, 1.1.1.35
   H(+) + NADH(2-) + 3-oxooctanoyl-CoA <=> (S)-3-hydroxyoctanoyl-CoA + NAD(+)  (intracellular)
   Genes: SPA0476 or SPA3823

17. (S)-Hydroxyoctanoyl-CoA hydro-lyase, EC 4.2.1.17, 4.2.1.74
   H2O + trans-oct-2-enoyl-CoA <=> (S)-3-hydroxyoctanoyl-CoA  (intracellular)
   Genes: SPA0476 or SPA3823

18. (S)-hydroxydecanoyl-CoA:NAD+ oxidoreductase, EC 1.1.1.211, 1.1.1.35
   H(+) + NADH(2-) + 3-oxodecanoyl-CoA <=> (S)-3-hydroxydecanoyl-CoA + NAD(+)  (intracellular)
   Genes: SPA0476 or SPA3823

19. (S)-Hydroxydecanoyl-CoA hydro-lyase, EC 4.2.1.17, 4.2.1.74
   H2O + trans-dec-2-enoyl-CoA <=> (S)-3-hydroxydecanoyl-CoA  (intracellular)
   Genes: SPA0476 or SPA3823

20. (S)-3-hydroxydodecanoyl-CoA:NAD+ oxidoreductase, EC 1.1.1.211, 1.1.1.35
   H(+) + NADH(2-) + 3-oxolauroyl-CoA <=> (S)-3-hydroxylauroyl-CoA + NAD(+)  (intracellular)
   Genes: SPA0476 or SPA3823

21. (S)-3-Hydroxydodecanoyl-CoA hydro-lyase, EC 4.2.1.17, 4.2.1.74
   H2O + trans-dodec-2-enoyl-CoA(4-) <=> (S)-3-hydroxylauroyl-CoA  (intracellular)
   Genes: SPA0476 or SPA3823

22. (S)-3-Hydroxytetradecanoyl-CoA:NAD+ oxidoreductase, EC 1.1.1.211, 1.1.1.35
   H(+) + NADH(2-) + 3-oxotetradecanoyl-CoA <=> (S)-3-hydroxytetradecanoyl-CoA + NAD(+)  (intracellular)
   Genes: SPA0476 or SPA3823

23. (S)-3-Hydroxytetradecanoyl-CoA hydro-lyase, EC 4.2.1.17, 4.2.1.74
   H2O + trans-tetradec-2-enoyl-CoA <=> (S)-3-hydroxytetradecanoyl-CoA  (intracellular)
   Genes: SPA0476 or SPA3823

24. (S)-3-Hydroxyhexadecanoyl-CoA:NAD+ oxidoreductase, EC 1.1.1.211, 1.1.1.35
   H(+) + NADH(2-) + 3-oxopalmitoyl-CoA(4-) <=> NAD(+) + (S)-3-hydroxypalmitoyl-CoA  (intracellular)
   Genes: SPA0476 or SPA3823

25. (S)-3-Hydroxyhexadecanoyl-CoA hydro-lyase, EC 4.2.1.17, 4.2.1.74
   H2O + (E)-hexadec-2-enoyl-CoA <=> (S)-3-hydroxypalmitoyl-CoA  (intracellular)
   Genes: SPA0476 or SPA3823

Subsystem: Fatty acid elongation